Pathway: Valine, leucine and isoleucine biosynthesis - Chlamydia psittaci 01DC11
KEGG pathway chs00290
Organism: Chlamydia psittaci 01DC11 (Prokaryotes > Bacteria > Chlamydiota > Chlamydia)
Projected from a reference pathway through KEGG orthologs, so not all of it need apply to this organism.
Class: Metabolism > Amino acid metabolism

## Reactions
* 3-Methyl-2-oxobutanoic acid => L-Valine. L-Valine + H2O + NAD+ <=> 3-Methyl-2-oxobutanoic acid + Ammonia + NADH + H+ (R01434, EC 1.4.1.9). Catalysed by leucine dehydrogenase: CPS0A_0916.
* (S)-3-Methyl-2-oxopentanoic acid => L-Isoleucine. L-Isoleucine + NAD+ + H2O <=> (S)-3-Methyl-2-oxopentanoic acid + Ammonia + NADH + H+ (R02196, EC 1.4.1.9). Catalysed by leucine dehydrogenase: CPS0A_0916.
* L-Leucine <=> 4-Methyl-2-oxopentanoate. L-Leucine + H2O + NAD+ <=> 4-Methyl-2-oxopentanoate + Ammonia + NADH + H+ (R01088, EC 1.4.1.9). Catalysed by leucine dehydrogenase: CPS0A_0916.
